One subsystem of Path2Models BMID000000140493, a genome-scale metabolic model of Methanocaldococcus jannaschii (strain ATCC 43067 / DSM 2661 / JAL-1 / JCM 10045 / NBRC 100440): 33 reactions and 25 genes.
The model assigns no subsystems; reactions are grouped by the KEGG pathway of their KEGG reaction, so a group may be only a fragment of its pathway. Arrows are two-way because the pipeline did not curate directions.

1. Magnesium-protoporphyrin IX chelatase, EC 6.6.1.1
   H2O + ATP + Mg(2+) + Protoporphyrin <=> 3 H(+) + ADP + phosphate + Mg-protoporphyrin  (intracellular)
   Genes: MJ_RS09950 [MJ_0910] or MJ_RS04875 [MJ_0911]

2. porphobilinogen:(4-[2-carboxyethyl]-3-[carboxymethyl]pyrrol-2-yl)methyltransferase (hydrolysing), EC 2.5.1.61, 4.2.1.24, 4.3.1.8
   H2O + 4 porphobilinogen(1-) <=> 4 NH4(+) + preuroporphyrinogen(8-)  (intracellular)
   Genes: hemC [MJ_0569]

3. Hydroxymethylbilane hydro-lyase(cyclizing), EC 4.2.1.75
   H2O + uroporphyrinogen III(8-) <=> preuroporphyrinogen(8-)  (intracellular)
   Genes: MJ_RS05345 [MJ_0994]

4. 5-aminolevulinate hydro-lyase (adding 5-aminolevulinate and cyclizing; porphobilinogen-forming), EC 4.2.1.24
   H(+) + 2 H2O + porphobilinogen(1-) <=> 2 5-aminolevulinate  (intracellular)
   Genes: hemB [MJ_0643]

5. (S)-4-Amino-5-oxopentanoate 4,5-aminomutase, EC 5.4.3.8
   5-aminolevulinate <=> (S)-4-amino-5-oxopentanoic acid zwitterion  (intracellular)
   Genes: hemL [MJ_0603]

6. L-glutamate-semialdehyde: NADP+ oxidoreductase(L-glutamyl-tRNA(Glu)-forming), EC 1.2.1.70
   H(+) + NADPH + L-glutamyl-tRNA(Glu) <=> (S)-4-amino-5-oxopentanoic acid zwitterion + NADP(+) + tRNA(Glu)  (intracellular)
   Genes: hemA [MJ_0143]

7. R05812, EC 1.3.1.54
   H(+) + cobalt-precorrin-6A + NADPH <=> NADP(+) + cobalt-dihydro-precorrin 6  (intracellular)
   Genes: cobK [MJ_0552]

8. R07774, EC 2.1.1.-
   CO(2) + S-adenosyl-L-homocysteine + cobalt-precorrin-7 <=> S-adenosyl-L-methionine + cobalt-dihydro-precorrin 6  (intracellular)
   Genes: MJ_RS08135 [MJ_1522]

9. S-adenosyl-L-methionine:uroporphyrin-III C-methyltransferase, EC 2.1.1.107
   H(+) + 2 S-adenosyl-L-homocysteine + dihydrosirohydrochlorin <=> 2 S-adenosyl-L-methionine + uroporphyrinogen III(8-)  (intracellular)
   Genes: cobA [MJ_0965]

10. S-adenosyl-L-methionine:cobalt-factor-II C20-methyltransferase, EC 2.1.1.151
   H(+) + S-adenosyl-L-homocysteine + cobalt-factor III <=> S-adenosyl-L-methionine + cobalt-sirohydrochlorin  (intracellular)
   Genes: cobI [MJ_0771]

11. R05809, EC 2.1.1.131
   S-adenosyl-L-homocysteine + cobalt-precorrin 4 <=> S-adenosyl-L-methionine + cobalt-precorrin 3  (intracellular)
   Genes: cobJ [MJ_0813]

12. cobalt-precorrin-4 methyltransferase, EC 2.1.1.133
   H(+) + S-adenosyl-L-homocysteine + cobalt-precorrin 5 <=> S-adenosyl-L-methionine + cobalt-precorrin 4  (intracellular)
   Genes: cobM [MJ_1578]

13. S-adenosyl-L-methionine:precorrin-7 C15-methyltransferase (C-12-decarboxylating), EC 2.1.1.196
   H(+) + S-adenosyl-L-homocysteine + cobalt-precorrin-8X <=> S-adenosyl-L-methionine + cobalt-precorrin-7  (intracellular)
   Genes: cbiT [MJ_0391]

14. S-adenosyl-L-methionine:precorrin-4 C20-methyltransferase, EC 2.1.1.130
   H(+) + precorrin-3A(7-) + S-adenosyl-L-homocysteine <=> S-adenosyl-L-methionine + dihydrosirohydrochlorin  (intracellular)
   Genes: cobI [MJ_0771]

15. S-adenosyl-L-methionine:precorrin-3B C17-methyltransferase, EC 2.1.1.131
   2 H(+) + precorrin-4(8-) + S-adenosyl-L-homocysteine <=> precorrin-3B(7-) + S-adenosyl-L-methionine  (intracellular)
   Genes: cobJ [MJ_0813]

16. S-adenosyl-L-methionine:precorrin-4 C11 methyltransferase, EC 2.1.1.133
   H(+) + precorrin-5(8-) + S-adenosyl-L-homocysteine <=> precorrin-4(8-) + S-adenosyl-L-methionine  (intracellular)
   Genes: cobM [MJ_1578]

17. S-adenosyl-L-methionine:cobalt-precorrin-5B (C1)-methyltransferase, EC 2.1.1.195
   2 H(+) + S-adenosyl-L-homocysteine + cobalt-precorrin-6A <=> S-adenosyl-L-methionine + Cobalt-precorrin 5B  (intracellular)
   Genes: cbiD [MJ_0022]

18. cobalt-precorrin 5A acylhydrolase, EC 3.7.1.12
   H(+) + acetaldehyde + Cobalt-precorrin 5B <=> 2 H(+) + H2O + cobalt-precorrin 5  (intracellular)
   Genes: MJ_RS06105 [MJ_1144]

19. S-Adenosyl-L-methionine:uroporphyrin-III C-methyltransferase, EC 1.3.1.76, 2.1.1.107
   H(+) + NADH(2-) + sirohydrochlorin <=> NAD(+) + dihydrosirohydrochlorin  (intracellular)
   Genes: MJ_RS00735 [MJ_0140]

20. sirohydrochlorin cobalt-lyase, EC 4.99.1.3
   H(+) + cobalt-sirohydrochlorin <=> Co(2+) + sirohydrochlorin  (intracellular)
   Genes: cfbA [MJ_0970]

21. hydrogenobyrinic-acid-a,c-diamide:cobalt cobalt-ligase (ADP-forming), EC 6.6.1.2
   H2O + ATP + Co(2+) + hydrogenobyrinate a,c-diamide <=> 3 H(+) + ADP + phosphate + cob(II)yrinic acid a,c diamide(4-)  (intracellular)
   Genes: cobN [MJ_0908] or cobN [MJ_1441]

22. cobyrinate:L-glutamine amido-ligase (ADP-forming), EC 6.3.5.11
   2 H(+) + 2 ADP + 2 L-glutamate + 2 phosphate + cob(II)yrinic acid a,c diamide(4-) <=> cob(II)yrinate(6-) + 2 H2O + 2 ATP + 2 L-glutamine zwitterion  (intracellular)
   Genes: cfbB [MJ_1421]

23. R05814, EC 5.4.1.2
   cob(II)yrinate(6-) <=> cobalt-precorrin-8X  (intracellular)
   Genes: MJ_RS04980 [MJ_0930]

24. R05224, EC 6.3.5.9
   2 H2O + 2 ATP + 2 L-glutamine zwitterion + hydrogenobyrinate <=> 2 H(+) + 2 ADP + 2 L-glutamate + 2 phosphate + hydrogenobyrinate a,c-diamide  (intracellular)
   Genes: cfbB [MJ_1421]

25. L-glutamate:tRNA(Glu) ligase (AMP-forming), EC 6.1.1.17, 6.1.1.24
   ATP + L-glutamate + tRNA(Glu) <=> diphosphate(3-) + AMP + L-glutamyl-tRNA(Glu)  (intracellular)
   Genes: gltX [MJ_1377]

26. R05225, EC 6.3.5.10
   4 H(+) + 4 ADP + adenosylcobyrate + 4 L-glutamate + 4 phosphate <=> adenosylcob(III)yrinate a,c-diamide + 4 H2O + 4 ATP + 4 L-glutamine zwitterion  (intracellular)
   Genes: cobQ [MJ_0484]

27. S-Adenosyl-L-methionine:uroporphyrin-III C-methyltransferase, EC 4.99.1.4
   H(+) + 2 H(+) + siroheme <=> Fe(2+) + sirohydrochlorin  (intracellular)
   Genes: MJ_RS00735 [MJ_0140]

28. precorrin-6Y:NADP+ oxidoreductase, EC 1.3.1.54
   H(+) + H(+) + precorrin-6A + NADPH <=> NADP(+) + precorrin-6B  (intracellular)
   Genes: cobK [MJ_0552]

29. Precorrin 8X 11,12-methylmutase, EC 5.4.1.2
   H(+) + precorrin-8X(7-) <=> hydrogenobyrinate  (intracellular)
   Genes: MJ_RS04980 [MJ_0930]

30. R05223, EC 2.7.8.26
   H(+) + GMP(3-) + adenosylcobalamin <=> adenosylcobinamide-GDP + alpha-ribazole  (intracellular)
   Genes: cobS [MJ_1438]

31. adenosylcobyric acid:(R)-1-aminopropan-2-ol ligase (ADP-forming), EC 6.3.1.10
   H(+) + adenosylcobinamide + ADP + phosphate <=> (2R)-2-hydroxypropylammonium + ATP + adenosylcobyrate  (intracellular)
   Genes: cbiB [MJ_1314]

32. adenosylcobyric acid:(R)-1-aminopropan-2-yl phosphate ligase, EC 6.3.1.10
   H(+) + ADP + adenosylcobinamide phosphate(1-) + phosphate <=> (R)-1-ammoniopropan-2-yl phosphate(1-) + ATP + adenosylcobyrate  (intracellular)
   Genes: cbiB [MJ_1314]

33. adenosylcobinamide amidohydrolase, EC 3.5.1.90
   H2O + adenosylcobinamide <=> (2R)-2-hydroxypropylammonium + adenosylcobyrate  (intracellular)
   Genes: cbiB [MJ_1314]

Genes: MJ_RS09950, MJ_RS04875, MJ_RS05345, cobA, hemC, hemB, hemL, hemA, gltX, MJ_RS00735, cfbA, cobI, cobJ, cobM, cobK, MJ_RS08135, cbiT, MJ_RS04980, cfbB, cobN, cobQ, cobS, cbiB, MJ_RS06105, cbiD

Subsystem: Porphyrin and chlorophyll metabolism